2702.99 (emmamglass/bacterialvaginosis_interactions): genome-scale metabolic model of Gardnerella vaginalis
File 2702.99.sbml in the GitHub repository emmamglass/bacterialvaginosis_interactions.

The model has 744 reactions, 810 metabolites and 363 genes. Metabolites by compartment: cytosol 712, extracellular 98.
The model file names no subsystems; reactions are grouped by the subsystem or pathway that their identifiers have in BiGG, VMH, KEGG or MetaCyc, so a group may be only a fragment of its pathway.

Subsystems (reactions, genes):
- Exchange and demand reactions: 99, 0
- Reactions with no subsystem: 86, 39
- Transport: 63, 0
- Purine metabolism: 55, 55
- Fatty acid biosynthesis: 33, 5
- Pyrimidine metabolism: 29, 34
- Metabolism of xenobiotics by cytochrome P450: 20, 2
- Glycolysis / Gluconeogenesis: 17, 23
- Cysteine and methionine metabolism: 15, 16
- One carbon pool by folate: 14, 9
- Phenylalanine, tyrosine and tryptophan biosynthesis: 14, 14
- Arginine and proline metabolism: 13, 12
- Pentose phosphate pathway: 13, 16
- Glycine, serine and threonine metabolism: 12, 13
- Amino sugar and nucleotide sugar metabolism: 11, 9
- Nicotinate and nicotinamide metabolism: 10, 11
- Starch and sucrose metabolism: 9, 12
- Terpenoid backbone biosynthesis: 9, 6
- Folate biosynthesis: 9, 4
- Alanine, aspartate and glutamate metabolism: 9, 13
- Pantothenate and CoA biosynthesis: 8, 5
- Peptidoglycan biosynthesis: 8, 6
- Ubiquinone and other terpenoid-quinone biosynthesis: 7, 4
- Porphyrin and chlorophyll metabolism: 7, 8
- Drug metabolism - other enzymes: 6, 5
- Thiamine metabolism: 6, 4
- Fructose and mannose metabolism: 6, 7
- Glycerophospholipid metabolism: 6, 5
- Sphingolipid metabolism: 5, 3
- Phenylalanine metabolism: 5, 8
- Tyrosine metabolism: 5, 5
- Propanoate metabolism: 5, 6
- Riboflavin metabolism: 5, 4
- Glycerolipid metabolism: 4, 6
- Drug metabolism - cytochrome P450: 4, 2
- Selenocompound metabolism: 4, 11
- Galactose metabolism: 4, 6
- Pyruvate metabolism: 4, 4
- Valine, leucine and isoleucine degradation: 4, 3
- Streptomycin biosynthesis: 4, 4
- Glyoxylate and dicarboxylate metabolism: 3, 4
- Lysine biosynthesis: 3, 6
- Valine, leucine and isoleucine biosynthesis: 3, 3
- D-Glutamine and D-glutamate metabolism: 3, 4
- Nitrogen metabolism: 3, 5
- Methane metabolism: 3, 3
- Taurine and hypotaurine metabolism: 3, 2
- Carbon fixation in photosynthetic organisms: 3, 4
- Aminobenzoate degradation: 3, 3
- Vitamin B6 metabolism: 3, 2
- Chloroalkane and chloroalkene degradation: 2, 3
- Naphthalene degradation: 2, 2
- Fatty Acid Degradation: 2, 3
- Pentose and glucuronate interconversions: 2, 3
- Butanoate metabolism: 2, 2
- Aminoacyl-tRNA biosynthesis: 2, 4
- D-Alanine metabolism: 2, 3
- Citrate cycle (TCA cycle): 2, 3
- Biotin metabolism: 2, 2
- Cyanoamino acid metabolism: 2, 1
- Inositol phosphate metabolism: 2, 1
- Glutathione metabolism: 2, 1
- fructoselysine and psicoselysine degradation: 2, 0
- pyoverdine I biosynthesis: 2, 0
- Carotenoid biosynthesis: 2, 0
- archaetidylserine and archaetidylethanolamine biosynthesis: 2, 0
- hypotaurine degradation: 2, 0
- N-Glycan biosynthesis: 1, 2
- superpathway of seleno-compound metabolism: 1, 2
- Retinol metabolism: 1, 1
- Steroid hormone biosynthesis: 1, 1
- Histidine metabolism: 1, 1
- Biosynthesis of ansamycins: 1, 2
- molybdenum cofactor biosynthesis: 1, 2
- Styrene degradation: 1, 2
- Tryptophan metabolism: 1, 2
- cyanate degradation: 1, 1
- Phenylpropanoid biosynthesis: 1, 1
- Butirosin and neomycin biosynthesis: 1, 1
- Synthesis and degradation of ketone bodies: 1, 1
- phenazine-1-carboxylate biosynthesis: 1, 1
- Sulfur metabolism: 1, 1
- Fatty acid elongation: 1, 1
- S-methyl-5'-thioadenosine degradation III: 1, 1
- Ascorbate and aldarate metabolism: 1, 1
- enterobacterial common antigen biosynthesis: 1, 1
- Glycosphingolipid biosynthesis - ganglio series: 1, 1
- Limonene and pinene degradation: 1, 1
- Caprolactam degradation: 1, 1
- Chlorocyclohexane and chlorobenzene degradation: 1, 1
- assimilatory sulfate reduction II: 1, 0
- indole-3-acetate degradation: 1, 0
- superpathway of ergosterol biosynthesis I: 1, 0
- cellulose degradation I (cellulosome): 1, 0
- superpathway of phospholipid biosynthesis I (bacteria): 1, 0
- L-methionine biosynthesis IV (archaea): 1, 0
- poly(ribitol phosphate) wall teichoic acid biosynthesis I (B. subtilis): 1, 0
- iron reduction and absorption: 1, 0
- 1,3-propanediol biosynthesis (engineered): 1, 0
- hydrogen production I: 1, 0

Biomass reaction Biomass Reaction: 0.4 Protein biosynthesis + 0.15 RNA transcription + 0.05 DNA replication + 0.05 Lipid + 0.2 Cell Wall polymer + 0.2 Cofactor Pool + 20 H2O + 20 ATP => Biomass + 20 ADP + 20 Phosphate